Gut microbiome atlas model msp_0529: Peptidoglycan biosynthesis
Organism: [Eubacterium] sp. CAG:581 (metagenomic species pangenome msp_0529)
9 reactions.
The model file names no subsystems; reactions are grouped by the subsystem or pathway that their identifiers have in BiGG, VMH, KEGG or MetaCyc, so a group may be only a fragment of its pathway.

- ATP + Ala-Ala + UDP-N-acetylmuramoyl-L-alanyl-D-glutamyl-L-lysine => ADP + Phosphate + H+ + UDP-N-acetylmuramoyl-L-alanyl-D-glutamyl-L-lysyl-D-alanyl-D-alanine in the cytosol. UDP-N-acetylmuramoyl-L-alanyl-D-glutamyl-L-lysine:alanyl-D-alanine (EC 6.3.2.10), no gene assigned.
- ATP + Ala-Ala + UDP-N-acetylmuramoyl-L-alanyl-gamma-D-glutamyl-L-lysine => ADP + Phosphate + H+ + UDPMurAc(oyl-L-Ala-D-gamma-Glu-L-Lys-D-Ala-D-Ala) in the cytosol. UDP-N-acetylmuramoyl-L-alanyl-D-glutamyl-L-lysine:alanyl-D-alanine (EC 6.3.2.10), no gene assigned.
- Undecaprenylphosphate + UDPMurAc(oyl-L-Ala-D-gamma-Glu-L-Lys-D-Ala-D-Ala) <=> UMP + MurAc(oyl-L-Ala-D-gamma-Glu-L-Lys-D-Ala-D-Ala)-diphospho- undecaprenol in the cytosol. UDPMurAc(oyl-L-Ala-D-gamma-Glu-L-Lys-D-Ala-D-Ala):undecaprenyl- (EC 2.7.8.13), no gene assigned.
- Undecaprenylphosphate + UDP-N-acetylmuramoyl-L-alanyl-D-glutamyl-6-carboxy-L-lysyl-D-alanyl- D-alanine <=> UMP + Undecaprenyl-diphospho-N-acetylmuramoyl-L-alanyl-D-glutamyl-meso-2-6-diaminopimeloyl-D-alanyl-D-alanine in the cytosol. UDPMurAc(oyl-L-Ala-D-gamma-Glu-L-Lys-D-Ala-D-Ala):undecaprenyl- (EC 2.7.8.13), no gene assigned.
- UDP-N-acetylglucosamine + Undecaprenyl-diphospho-N-acetylmuramoyl-L-alanyl-D-glutamyl-meso-2-6-diaminopimeloyl-D-alanyl-D-alanine <=> UDP + Undecaprenyl-diphospho-N-acetylmuramoyl--N-acetylglucosamine-L-ala-D-glu-meso-2-6-diaminopimeloyl-D-ala-D-ala in the cytosol. UDP-N-acetylglucosamine-N-acetylmuramyl-(pentapeptide)pyrophosphoryl-undecaprenol N-acetylglucosamine transferase (EC 2.4.1.227), no gene assigned.
- UDP-N-acetylglucosamine + MurAc(oyl-L-Ala-D-gamma-Glu-L-Lys-D-Ala-D-Ala)-diphospho- undecaprenol <=> UDP + Undecaprenyl-diphospho-N-acetylmuramoyl-(N-acetylglucosamine)-L-alanyl-gamma-D-glutamyl-L-lysyl-D-alanyl-D-alanine in the cytosol. UDP-N-acetylglucosamine-N-acetylmuramyl-(pentapeptide)pyrophosphoryl-undecaprenol N-acetylglucosamine transferase (EC 2.4.1.227), no gene assigned.
- ATP + NH3 + Undecaprenyl-diphospho-N-acetylmuramoyl-(N-acetylglucosamine)-L-alanyl-gamma-D-glutamyl-L-lysyl-D-alanyl-D-alanine => ADP + Phosphate + H+ + Undecaprenyl-diphospho-N-acetylmuramoyl-(N-acetylglucosamine)-L-alanyl-D-isoglutaminyl-L-lysyl-D-alanyl-D-alanine in the cytosol. Undecaprenyl-diphospho-N-acetylmuramoyl-(N-acetylglucosamine)- (EC 6.3.1.2), no gene assigned.
- ATP + Undecaprenol => ADP + Undecaprenylphosphate in the cytosol. ATP:undecaprenol phosphotransferase (EC 2.7.1.66), no gene assigned.
- H2O + Bactoprenyl diphosphate => Phosphate + H+ + Undecaprenylphosphate in the cytosol. Undecaprenyl-diphosphate phosphohydrolase (EC 3.6.1.27), no gene assigned.